# Metabolic pathways - Buchnera aphidicola Sg (Schizaphis graminum) (part 1 of 3)
KEGG pathway bas01100
Organism: Buchnera aphidicola Sg (Schizaphis graminum) (Prokaryotes > Bacteria > Enterobacteria > Buchnera)
The steps and any description are KEGG's general ones. This genome's genes are matched to them by orthology.
Class: Pathway map

## Fatty acid biosynthesis, elongation (module M00083, complete in this genome)
1. Acetyl-[acyl-carrier protein] + Malonyl-[acyl-carrier protein] <=> Acetoacetyl-[acp]. Acetyl-[acyl-carrier protein] + Malonyl-[acyl-carrier protein] <=> Acetoacetyl-[acp] + CO2 + Acyl-carrier protein (R04355, EC 2.3.1.41). Catalysed by 3-oxoacyl-[acyl-carrier-protein] synthase I: fabB (BUsg_084).
2. Acetoacetyl-[acp] <=> (3R)-3-Hydroxybutanoyl-[acyl-carrier protein]. (3R)-3-Hydroxybutanoyl-[acyl-carrier protein] + NADP+ <=> Acetoacetyl-[acp] + NADPH + H+ (R04533, EC 1.1.1.100). Catalysed by 3-oxoacyl-[acyl-carrier protein] reductase: fabG (BUsg_339).
3. (3R)-3-Hydroxybutanoyl-[acyl-carrier protein] <=> But-2-enoyl-[acyl-carrier protein]. (3R)-3-Hydroxybutanoyl-[acyl-carrier protein] <=> But-2-enoyl-[acyl-carrier protein] + H2O (R04428, EC 4.2.1.59). Catalysed by 3-hydroxyacyl-[acyl-carrier-protein] dehydratase: fabZ (BUsg_232).
4. But-2-enoyl-[acyl-carrier protein] <=> Butyryl-[acp]. Butyryl-[acp] + NAD+ <=> But-2-enoyl-[acyl-carrier protein] + NADH + H+ (R04429, EC 1.3.1.9). Catalysed by enoyl-[acyl-carrier protein] reductase I: fabI (BUsg_255). Alternatively: Butyryl-[acp] + NADP+ <=> But-2-enoyl-[acyl-carrier protein] + NADPH + H+ (R04430, EC 1.3.1.10). Catalysed by enoyl-[acyl-carrier protein] reductase I: fabI.
5. Butyryl-[acp] + Malonyl-[acyl-carrier protein] <=> 3-Oxohexanoyl-[acp]. Butyryl-[acp] + Malonyl-[acyl-carrier protein] <=> 3-Oxohexanoyl-[acp] + CO2 + Acyl-carrier protein (R04952, EC 2.3.1.41). Catalysed by 3-oxoacyl-[acyl-carrier-protein] synthase I: fabB.
6. 3-Oxohexanoyl-[acp] <=> (3R)-3-Hydroxyhexanoyl-[acyl-carrier protein]. (3R)-3-Hydroxyhexanoyl-[acyl-carrier protein] + NADP+ <=> 3-Oxohexanoyl-[acp] + NADPH + H+ (R04953, EC 1.1.1.100). Catalysed by 3-oxoacyl-[acyl-carrier protein] reductase: fabG.
7. (3R)-3-Hydroxyhexanoyl-[acyl-carrier protein] <=> trans-Hex-2-enoyl-[acp]. (3R)-3-Hydroxyhexanoyl-[acyl-carrier protein] <=> trans-Hex-2-enoyl-[acp] + H2O (R04954, EC 4.2.1.59). Catalysed by 3-hydroxyacyl-[acyl-carrier-protein] dehydratase: fabZ.
8. trans-Hex-2-enoyl-[acp] <=> Hexanoyl-[acp]. Hexanoyl-[acp] + NAD+ <=> trans-Hex-2-enoyl-[acp] + NADH + H+ (R04955, EC 1.3.1.9). Catalysed by enoyl-[acyl-carrier protein] reductase I: fabI. Alternatively: Hexanoyl-[acp] + NADP+ <=> trans-Hex-2-enoyl-[acp] + NADPH + H+ (R04956, EC 1.3.1.10). Catalysed by enoyl-[acyl-carrier protein] reductase I: fabI.
9. Hexanoyl-[acp] + Malonyl-[acyl-carrier protein] <=> 3-Oxooctanoyl-[acp]. Hexanoyl-[acp] + Malonyl-[acyl-carrier protein] <=> 3-Oxooctanoyl-[acp] + CO2 + Acyl-carrier protein (R04957, EC 2.3.1.41). Catalysed by 3-oxoacyl-[acyl-carrier-protein] synthase I: fabB.
10. 3-Oxooctanoyl-[acp] <=> (3R)-3-Hydroxyoctanoyl-[acyl-carrier protein]. (3R)-3-Hydroxyoctanoyl-[acyl-carrier protein] + NADP+ <=> 3-Oxooctanoyl-[acp] + NADPH + H+ (R04536, EC 1.1.1.100). Catalysed by 3-oxoacyl-[acyl-carrier protein] reductase: fabG.
11. (3R)-3-Hydroxyoctanoyl-[acyl-carrier protein] <=> trans-Oct-2-enoyl-[acp]. (3R)-3-Hydroxyoctanoyl-[acyl-carrier protein] <=> trans-Oct-2-enoyl-[acp] + H2O (R04537, EC 4.2.1.59). Catalysed by 3-hydroxyacyl-[acyl-carrier-protein] dehydratase: fabZ.
12. trans-Oct-2-enoyl-[acp] <=> Octanoyl-[acp]. Octanoyl-[acp] + NAD+ <=> trans-Oct-2-enoyl-[acp] + NADH + H+ (R04958, EC 1.3.1.9). Catalysed by enoyl-[acyl-carrier protein] reductase I: fabI. Alternatively: Octanoyl-[acp] + NADP+ <=> trans-Oct-2-enoyl-[acp] + NADPH + H+ (R04959, EC 1.3.1.10). Catalysed by enoyl-[acyl-carrier protein] reductase I: fabI.
13. Octanoyl-[acp] + Malonyl-[acyl-carrier protein] <=> 3-Oxodecanoyl-[acp]. Octanoyl-[acp] + Malonyl-[acyl-carrier protein] <=> 3-Oxodecanoyl-[acp] + CO2 + Acyl-carrier protein (R04960, EC 2.3.1.41). Catalysed by 3-oxoacyl-[acyl-carrier-protein] synthase I: fabB.
14. 3-Oxodecanoyl-[acp] <=> (3R)-3-Hydroxydecanoyl-[acyl-carrier protein]. (3R)-3-Hydroxydecanoyl-[acyl-carrier protein] + NADP+ <=> 3-Oxodecanoyl-[acp] + NADPH (R04534, EC 1.1.1.100). Catalysed by 3-oxoacyl-[acyl-carrier protein] reductase: fabG.
15. (3R)-3-Hydroxydecanoyl-[acyl-carrier protein] <=> trans-Dec-2-enoyl-[acp]. (3R)-3-Hydroxydecanoyl-[acyl-carrier protein] <=> trans-Dec-2-enoyl-[acp] + H2O (R04535, EC 4.2.1.59). Catalysed by 3-hydroxyacyl-[acyl-carrier-protein] dehydratase: fabZ.
16. trans-Dec-2-enoyl-[acp] <=> Decanoyl-[acp]. Decanoyl-[acp] + NAD+ <=> trans-Dec-2-enoyl-[acp] + NADH + H+ (R04961, EC 1.3.1.9). Catalysed by enoyl-[acyl-carrier protein] reductase I: fabI. Alternatively: Decanoyl-[acp] + NADP+ <=> trans-Dec-2-enoyl-[acp] + NADPH + H+ (R04962, EC 1.3.1.10). Catalysed by enoyl-[acyl-carrier protein] reductase I: fabI.
17. Decanoyl-[acp] + Malonyl-[acyl-carrier protein] <=> 3-Oxododecanoyl-[acp]. Decanoyl-[acp] + Malonyl-[acyl-carrier protein] <=> 3-Oxododecanoyl-[acp] + CO2 + Acyl-carrier protein (R04963, EC 2.3.1.41). Catalysed by 3-oxoacyl-[acyl-carrier-protein] synthase I: fabB.
18. 3-Oxododecanoyl-[acp] <=> (3R)-3-Hydroxydodecanoyl-[acyl-carrier protein]. (3R)-3-Hydroxydodecanoyl-[acyl-carrier protein] + NADP+ <=> 3-Oxododecanoyl-[acp] + NADPH + H+ (R04964, EC 1.1.1.100). Catalysed by 3-oxoacyl-[acyl-carrier protein] reductase: fabG.
19. (3R)-3-Hydroxydodecanoyl-[acyl-carrier protein] <=> trans-Dodec-2-enoyl-[acp]. (3R)-3-Hydroxydodecanoyl-[acyl-carrier protein] <=> trans-Dodec-2-enoyl-[acp] + H2O (R04965, EC 4.2.1.59). Catalysed by 3-hydroxyacyl-[acyl-carrier-protein] dehydratase: fabZ.
20. trans-Dodec-2-enoyl-[acp] <=> Dodecanoyl-[acyl-carrier protein]. Dodecanoyl-[acyl-carrier protein] + NAD+ <=> trans-Dodec-2-enoyl-[acp] + NADH + H+ (R04724, EC 1.3.1.9). Catalysed by enoyl-[acyl-carrier protein] reductase I: fabI. Alternatively: Dodecanoyl-[acyl-carrier protein] + NADP+ <=> trans-Dodec-2-enoyl-[acp] + NADPH + H+ (R04725, EC 1.3.1.10). Catalysed by enoyl-[acyl-carrier protein] reductase I: fabI.
21. Dodecanoyl-[acyl-carrier protein] + Malonyl-[acyl-carrier protein] <=> 3-Oxotetradecanoyl-[acp]. Dodecanoyl-[acyl-carrier protein] + Malonyl-[acyl-carrier protein] <=> 3-Oxotetradecanoyl-[acp] + CO2 + Acyl-carrier protein (R04726, EC 2.3.1.41). Catalysed by 3-oxoacyl-[acyl-carrier-protein] synthase I: fabB.
22. 3-Oxotetradecanoyl-[acp] <=> (3R)-3-Hydroxytetradecanoyl-[acyl-carrier protein]. (3R)-3-Hydroxytetradecanoyl-[acyl-carrier protein] + NADP+ <=> 3-Oxotetradecanoyl-[acp] + NADPH + H+ (R04566, EC 1.1.1.100). Catalysed by 3-oxoacyl-[acyl-carrier protein] reductase: fabG.
23. (3R)-3-Hydroxytetradecanoyl-[acyl-carrier protein] <=> trans-Tetradec-2-enoyl-[acp]. (3R)-3-Hydroxytetradecanoyl-[acyl-carrier protein] <=> trans-Tetradec-2-enoyl-[acp] + H2O (R04568, EC 4.2.1.59). Catalysed by 3-hydroxyacyl-[acyl-carrier-protein] dehydratase: fabZ.
24. trans-Tetradec-2-enoyl-[acp] <=> Tetradecanoyl-[acp]. Tetradecanoyl-[acp] + NAD+ <=> trans-Tetradec-2-enoyl-[acp] + NADH + H+ (R04966, EC 1.3.1.9). Catalysed by enoyl-[acyl-carrier protein] reductase I: fabI. Alternatively: Tetradecanoyl-[acp] + NADP+ <=> trans-Tetradec-2-enoyl-[acp] + NADPH + H+ (R04967, EC 1.3.1.10). Catalysed by enoyl-[acyl-carrier protein] reductase I: fabI.
25. Tetradecanoyl-[acp] + Malonyl-[acyl-carrier protein] <=> 3-Oxohexadecanoyl-[acp]. Tetradecanoyl-[acp] + Malonyl-[acyl-carrier protein] <=> 3-Oxohexadecanoyl-[acp] + CO2 + Acyl-carrier protein (R04968, EC 2.3.1.41). Catalysed by 3-oxoacyl-[acyl-carrier-protein] synthase I: fabB.
26. 3-Oxohexadecanoyl-[acp] <=> (3R)-3-Hydroxypalmitoyl-[acyl-carrier protein]. (3R)-3-Hydroxypalmitoyl-[acyl-carrier protein] + NADP+ <=> 3-Oxohexadecanoyl-[acp] + NADPH + H+ (R04543, EC 1.1.1.100). Catalysed by 3-oxoacyl-[acyl-carrier protein] reductase: fabG.
27. (3R)-3-Hydroxypalmitoyl-[acyl-carrier protein] <=> trans-Hexadec-2-enoyl-[acp]. (3R)-3-Hydroxypalmitoyl-[acyl-carrier protein] <=> trans-Hexadec-2-enoyl-[acp] + H2O (R04544, EC 4.2.1.59). Catalysed by 3-hydroxyacyl-[acyl-carrier-protein] dehydratase: fabZ.
28. trans-Hexadec-2-enoyl-[acp] <=> Hexadecanoyl-[acp]. Hexadecanoyl-[acp] + NAD+ <=> trans-Hexadec-2-enoyl-[acp] + NADH + H+ (R04969, EC 1.3.1.9). Catalysed by enoyl-[acyl-carrier protein] reductase I: fabI. Alternatively: Hexadecanoyl-[acp] + NADP+ <=> trans-Hexadec-2-enoyl-[acp] + NADPH + H+ (R04970, EC 1.3.1.10). Catalysed by enoyl-[acyl-carrier protein] reductase I: fabI.

## Pentose phosphate pathway (Pentose phosphate cycle) (module M00004, complete in this genome)
1. beta-D-Glucose 6-phosphate <=> D-Glucono-1,5-lactone 6-phosphate. beta-D-Glucose 6-phosphate + NADP+ <=> D-Glucono-1,5-lactone 6-phosphate + NADPH + H+ (R02736, EC 1.1.1.363, 1.1.1.49). Catalysed by glucose-6-phosphate 1-dehydrogenase: zwf (BUsg_312). Alternatively: beta-D-Glucose 6-phosphate + NAD+ <=> D-Glucono-1,5-lactone 6-phosphate + NADH + H+ (R10907, EC 1.1.1.363). Catalysed by glucose-6-phosphate 1-dehydrogenase: zwf.
2. D-Glucono-1,5-lactone 6-phosphate <=> 6-Phospho-D-gluconate. D-Glucono-1,5-lactone 6-phosphate + H2O <=> 6-Phospho-D-gluconate (R02035, EC 3.1.1.31). Catalysed by 6-phosphogluconolactonase: ybhE (BUsg_282).
3. 6-Phospho-D-gluconate <=> D-Ribulose 5-phosphate. 6-Phospho-D-gluconate + NADP+ <=> D-Ribulose 5-phosphate + CO2 + NADPH + H+ (R01528, EC 1.1.1.44). Catalysed by 6-phosphogluconate dehydrogenase: gnd (BUsg_100). Alternatively: 6-Phospho-D-gluconate + NAD+ <=> D-Ribulose 5-phosphate + CO2 + NADH + H+ (R10221, EC 1.1.1.343). Catalysed by 6-phosphogluconate dehydrogenase: gnd.
4. D-Ribulose 5-phosphate <=> D-Xylulose 5-phosphate (R01529, EC 5.1.3.1). Catalysed by ribulose-phosphate 3-epimerase: rpe (BUsg_518).
5. From the product of step 3: D-Ribulose 5-phosphate <=> D-Ribose 5-phosphate. D-Ribose 5-phosphate <=> D-Ribulose 5-phosphate (R01056, EC 5.3.1.6). Catalysed by ribose 5-phosphate isomerase A: rpiA (BUsg_397).
6. D-Ribose 5-phosphate + D-Xylulose 5-phosphate <=> Sedoheptulose 7-phosphate + D-Glyceraldehyde 3-phosphate. Sedoheptulose 7-phosphate + D-Glyceraldehyde 3-phosphate <=> D-Ribose 5-phosphate + D-Xylulose 5-phosphate (R01641, EC 2.2.1.1). Catalysed by transketolase: tkt (BUsg_086).
7. Sedoheptulose 7-phosphate + D-Glyceraldehyde 3-phosphate <=> D-Erythrose 4-phosphate + D-Fructose 6-phosphate (R08575, EC 2.2.1.2). Catalysed by transaldolase: tal (BUsg_085).
8. D-Erythrose 4-phosphate + D-Xylulose 5-phosphate <=> D-Fructose 6-phosphate + D-Glyceraldehyde 3-phosphate. D-Fructose 6-phosphate + D-Glyceraldehyde 3-phosphate <=> D-Erythrose 4-phosphate + D-Xylulose 5-phosphate (R01067, EC 2.2.1.1). Catalysed by transketolase: tkt.
9. D-Fructose 6-phosphate <=> alpha-D-Glucose 6-phosphate. alpha-D-Glucose 6-phosphate <=> D-Fructose 6-phosphate (R13199, EC 5.3.1.9). Catalysed by glucose-6-phosphate isomerase: pgi (BUsg_553).
10. alpha-D-Glucose 6-phosphate <=> beta-D-Glucose 6-phosphate (R02739, EC 5.3.1.9). Catalysed by glucose-6-phosphate isomerase: pgi.

## Histidine biosynthesis, PRPP => histidine (module M00026, complete in this genome)
1. 5-Phospho-alpha-D-ribose 1-diphosphate <=> 1-(5-Phospho-D-ribosyl)-ATP. 1-(5-Phospho-D-ribosyl)-ATP + Diphosphate <=> ATP + 5-Phospho-alpha-D-ribose 1-diphosphate (R01071, EC 2.4.2.17). Catalysed by ATP phosphoribosyltransferase: hisG (BUsg_092).
2. 1-(5-Phospho-D-ribosyl)-ATP <=> Phosphoribosyl-AMP. 1-(5-Phospho-D-ribosyl)-ATP + H2O <=> Phosphoribosyl-AMP + Diphosphate (R04035, EC 3.6.1.31). Catalysed by phosphoribosyl-AMP cyclohydrolase / phosphoribosyl-ATP pyrophosphohydrolase: hisI (BUsg_099).
3. Phosphoribosyl-AMP <=> 5-(5-Phospho-D-ribosylaminoformimino)-1-(5-phosphoribosyl)-imidazole-4-carboxamide. Phosphoribosyl-AMP + H2O <=> 5-(5-Phospho-D-ribosylaminoformimino)-1-(5-phosphoribosyl)-imidazole-4-carboxamide (R04037, EC 3.5.4.19). Catalysed by phosphoribosyl-AMP cyclohydrolase / phosphoribosyl-ATP pyrophosphohydrolase: hisI.
4. 5-(5-Phospho-D-ribosylaminoformimino)-1-(5-phosphoribosyl)-imidazole-4-carboxamide <=> N-(5'-Phospho-D-1'-ribulosylformimino)-5-amino-1-(5''-phospho-D-ribosyl)-4-imidazolecarboxamide (R04640, EC 5.3.1.16). Catalysed by phosphoribosylformimino-5-aminoimidazole carboxamide ribotide isomerase: hisA (BUsg_097).
5. N-(5'-Phospho-D-1'-ribulosylformimino)-5-amino-1-(5''-phospho-D-ribosyl)-4-imidazolecarboxamide <=> D-erythro-1-(Imidazol-4-yl)glycerol 3-phosphate. N-(5'-Phospho-D-1'-ribulosylformimino)-5-amino-1-(5''-phospho-D-ribosyl)-4-imidazolecarboxamide + L-Glutamine <=> D-erythro-1-(Imidazol-4-yl)glycerol 3-phosphate + 1-(5'-Phosphoribosyl)-5-amino-4-imidazolecarboxamide + L-Glutamate (R04558, EC 4.3.2.10). Catalysed by imidazole glycerol-phosphate synthase subunit HisF: hisF (BUsg_098); imidazole glycerol-phosphate synthase subunit HisH: hisH (BUsg_096).
6. D-erythro-1-(Imidazol-4-yl)glycerol 3-phosphate <=> 3-(Imidazol-4-yl)-2-oxopropyl phosphate. D-erythro-1-(Imidazol-4-yl)glycerol 3-phosphate <=> 3-(Imidazol-4-yl)-2-oxopropyl phosphate + H2O (R03457, EC 4.2.1.19). Catalysed by imidazoleglycerol-phosphate dehydratase / histidinol-phosphatase: hisB (BUsg_095).
7. 3-(Imidazol-4-yl)-2-oxopropyl phosphate <=> L-Histidinol phosphate. L-Histidinol phosphate + 2-Oxoglutarate <=> 3-(Imidazol-4-yl)-2-oxopropyl phosphate + L-Glutamate (R03243, EC 2.6.1.9). Catalysed by histidinol-phosphate aminotransferase: hisC (BUsg_094).
8. L-Histidinol phosphate <=> L-Histidinol. L-Histidinol phosphate + H2O <=> L-Histidinol + Orthophosphate (R03013, EC 3.1.3.15). Catalysed by imidazoleglycerol-phosphate dehydratase / histidinol-phosphatase: hisB.
9. L-Histidinol <=> L-Histidinal. L-Histidinol + NAD+ <=> L-Histidinal + NADH + H+ (R03012, EC 1.1.1.23). Catalysed by histidinol dehydrogenase: hisD (BUsg_093).
10. L-Histidinal <=> L-Histidine. L-Histidinal + H2O + NAD+ <=> L-Histidine + NADH + H+ (R01163, EC 1.1.1.23). Catalysed by histidinol dehydrogenase: hisD.

## Lysine biosynthesis, succinyl-DAP pathway, aspartate => lysine (module M00016, complete in this genome)
1. L-Aspartate <=> 4-Phospho-L-aspartate. ATP + L-Aspartate <=> ADP + 4-Phospho-L-aspartate (R00480, EC 2.7.2.4). Catalysed by bifunctional aspartokinase / homoserine dehydrogenase 1: thrA (BUsg_188).
2. 4-Phospho-L-aspartate <=> L-Aspartate 4-semialdehyde. L-Aspartate 4-semialdehyde + Orthophosphate + NADP+ <=> 4-Phospho-L-aspartate + NADPH + H+ (R02291, EC 1.2.1.11). Catalysed by aspartate-semialdehyde dehydrogenase: asd (BUsg_433).
3. L-Aspartate 4-semialdehyde <=> (2S,4S)-4-Hydroxy-2,3,4,5-tetrahydrodipicolinate. L-Aspartate 4-semialdehyde + Pyruvate <=> (2S,4S)-4-Hydroxy-2,3,4,5-tetrahydrodipicolinate + H2O (R10147, EC 4.3.3.7). Catalysed by 4-hydroxy-tetrahydrodipicolinate synthase: dapA (BUsg_088).
4. (2S,4S)-4-Hydroxy-2,3,4,5-tetrahydrodipicolinate <=> 2,3,4,5-Tetrahydrodipicolinate. 2,3,4,5-Tetrahydrodipicolinate + NAD+ + H2O <=> (2S,4S)-4-Hydroxy-2,3,4,5-tetrahydrodipicolinate + NADH + H+ (R04198, EC 1.17.1.8). Catalysed by 4-hydroxy-tetrahydrodipicolinate reductase: dapB (BUsg_139). Alternatively: 2,3,4,5-Tetrahydrodipicolinate + NADP+ + H2O <=> (2S,4S)-4-Hydroxy-2,3,4,5-tetrahydrodipicolinate + NADPH + H+ (R04199, EC 1.17.1.8). Catalysed by 4-hydroxy-tetrahydrodipicolinate reductase: dapB.
5. 2,3,4,5-Tetrahydrodipicolinate <=> N-Succinyl-2-L-amino-6-oxoheptanedioate. Succinyl-CoA + 2,3,4,5-Tetrahydrodipicolinate + H2O <=> CoA + N-Succinyl-2-L-amino-6-oxoheptanedioate (R04365, EC 2.3.1.117). Catalysed by 2,3,4,5-tetrahydropyridine-2,6-dicarboxylate N-succinyltransferase: dapD (BUsg_223).
6. N-Succinyl-2-L-amino-6-oxoheptanedioate <=> N-Succinyl-LL-2,6-diaminoheptanedioate. N-Succinyl-LL-2,6-diaminoheptanedioate + 2-Oxoglutarate <=> N-Succinyl-2-L-amino-6-oxoheptanedioate + L-Glutamate (R04475, EC 2.6.1.17). Catalysed by acetylornithine/N-succinyldiaminopimelate aminotransferase: argD (BUsg_515).
7. N-Succinyl-LL-2,6-diaminoheptanedioate <=> LL-2,6-Diaminoheptanedioate. N-Succinyl-LL-2,6-diaminoheptanedioate + H2O <=> Succinate + LL-2,6-Diaminoheptanedioate (R02734, EC 3.5.1.18). Catalysed by succinyl-diaminopimelate desuccinylase: dapE (BUsg_087).
8. LL-2,6-Diaminoheptanedioate <=> meso-2,6-Diaminoheptanedioate (R02735, EC 5.1.1.7). Catalysed by diaminopimelate epimerase: dapF (BUsg_568).
9. meso-2,6-Diaminoheptanedioate <=> L-Lysine. meso-2,6-Diaminoheptanedioate <=> L-Lysine + CO2 (R00451, EC 4.1.1.20). Catalysed by diaminopimelate decarboxylase: lysA (BUsg_423).

## PreQ1 biosynthesis, GTP => 7-Aminomethyl-7-deazaguanine (module M00988, complete in this genome)
1. GTP <=> Formamidopyrimidine nucleoside triphosphate. GTP + H2O <=> Formamidopyrimidine nucleoside triphosphate (R00428, EC 3.5.4.16). Catalysed by GTP cyclohydrolase IA: folE (BUsg_129).
2. Formamidopyrimidine nucleoside triphosphate <=> 2,5-Diaminopyrimidine nucleoside triphosphate. Formamidopyrimidine nucleoside triphosphate + H2O <=> 2,5-Diaminopyrimidine nucleoside triphosphate + Formate (R05046, EC 3.5.4.16). Catalysed by GTP cyclohydrolase IA: folE.
3. 2,5-Diaminopyrimidine nucleoside triphosphate <=> 2,5-Diamino-6-(5'-triphosphoryl-3',4'-trihydroxy-2'-oxopentyl)-amino-4-oxopyrimidine (R05048, EC 3.5.4.16). Catalysed by GTP cyclohydrolase IA: folE.
4. 2,5-Diamino-6-(5'-triphosphoryl-3',4'-trihydroxy-2'-oxopentyl)-amino-4-oxopyrimidine <=> 7,8-Dihydroneopterin 3'-triphosphate. 7,8-Dihydroneopterin 3'-triphosphate + H2O <=> 2,5-Diamino-6-(5'-triphosphoryl-3',4'-trihydroxy-2'-oxopentyl)-amino-4-oxopyrimidine (R04639, EC 3.5.4.16). Catalysed by GTP cyclohydrolase IA: folE.
5. 7,8-Dihydroneopterin 3'-triphosphate <=> 6-Carboxy-5,6,7,8-tetrahydropterin. 7,8-Dihydroneopterin 3'-triphosphate + H2O <=> 6-Carboxy-5,6,7,8-tetrahydropterin + Acetaldehyde + Triphosphate (R09959, EC 4.1.2.50). Catalysed by 6-pyruvoyltetrahydropterin/6-carboxytetrahydropterin synthase: ygcM (BUsg_402).
6. 6-Carboxy-5,6,7,8-tetrahydropterin <=> 7-Carboxy-7-carbaguanine. 6-Carboxy-5,6,7,8-tetrahydropterin <=> 7-Carboxy-7-carbaguanine + Ammonia (R10002, EC 4.3.99.3). Catalysed by 7-carboxy-7-deazaguanine synthase: ygcF (BUsg_401).
7. 7-Carboxy-7-carbaguanine <=> 7-Cyano-7-carbaguanine. 2 ATP + Ammonia + 7-Carboxy-7-carbaguanine <=> 2 AMP + 2 Diphosphate + 7-Cyano-7-carbaguanine (R09978, EC 6.3.4.20). Catalysed by 7-cyano-7-deazaguanine synthase: ybaX (BUsg_463).
8. 7-Cyano-7-carbaguanine <=> 7-Aminomethyl-7-carbaguanine. 7-Aminomethyl-7-carbaguanine + 2 NADP+ <=> 7-Cyano-7-carbaguanine + 2 NADPH + 2 H+ (R07605, EC 1.7.1.13). Catalysed by 7-cyano-7-deazaguanine reductase: yqcD (BUsg_288).

## Shikimate pathway, phosphoenolpyruvate + erythrose-4P => chorismate (module M00022, complete in this genome)
1. Phosphoenolpyruvate + D-Erythrose 4-phosphate <=> 2-Dehydro-3-deoxy-D-arabino-heptonate 7-phosphate. Phosphoenolpyruvate + D-Erythrose 4-phosphate + H2O <=> 2-Dehydro-3-deoxy-D-arabino-heptonate 7-phosphate + Orthophosphate (R01826, EC 2.5.1.54). Catalysed by 3-deoxy-7-phosphoheptulonate synthase: aroH (BUsg_116).
2. 2-Dehydro-3-deoxy-D-arabino-heptonate 7-phosphate <=> 3-Dehydroquinate. 2-Dehydro-3-deoxy-D-arabino-heptonate 7-phosphate <=> 3-Dehydroquinate + Orthophosphate (R03083, EC 4.2.3.4). Catalysed by 3-dehydroquinate synthase: aroB (BUsg_519).
3. 3-Dehydroquinate <=> 3-Dehydroshikimate. 3-Dehydroquinate <=> 3-Dehydroshikimate + H2O (R03084, EC 4.2.1.10). Catalysed by 3-dehydroquinate dehydratase II: aroD (BUsg_386).
4. 3-Dehydroshikimate <=> Shikimate. Shikimate + NADP+ <=> 3-Dehydroshikimate + NADPH + H+ (R02413, EC 1.1.1.25). Catalysed by shikimate dehydrogenase: aroE (BUsg_474).
5. Shikimate <=> Shikimate 3-phosphate. ATP + Shikimate <=> ADP + Shikimate 3-phosphate (R02412, EC 2.7.1.71). Catalysed by shikimate kinase: aroK (BUsg_520).
6. Shikimate 3-phosphate <=> 5-O-(1-Carboxyvinyl)-3-phosphoshikimate. Phosphoenolpyruvate + Shikimate 3-phosphate <=> Orthophosphate + 5-O-(1-Carboxyvinyl)-3-phosphoshikimate (R03460, EC 2.5.1.19). Catalysed by 3-phosphoshikimate 1-carboxyvinyltransferase: aroA (BUsg_301).
7. 5-O-(1-Carboxyvinyl)-3-phosphoshikimate <=> Chorismate. 5-O-(1-Carboxyvinyl)-3-phosphoshikimate <=> Chorismate + Orthophosphate (R01714, EC 4.2.3.5). Catalysed by chorismate synthase: aroC (BUsg_090).

## Glycolysis, core module involving three-carbon compounds (module M00002, complete in this genome)
1. Glycerone phosphate <=> D-Glyceraldehyde 3-phosphate. D-Glyceraldehyde 3-phosphate <=> Glycerone phosphate (R01015, EC 5.3.1.1). Catalysed by triosephosphate isomerase (TIM): tpiA (BUsg_297).
2. D-Glyceraldehyde 3-phosphate <=> 3-Phospho-D-glyceroyl phosphate. D-Glyceraldehyde 3-phosphate + Orthophosphate + NAD+ <=> 3-Phospho-D-glyceroyl phosphate + NADH + H+ (R01061, EC 1.2.1.12). Catalysed by glyceraldehyde 3-phosphate dehydrogenase (phosphorylating): gapA (BUsg_287).
3. 3-Phospho-D-glyceroyl phosphate <=> 3-Phospho-D-glycerate. ATP + 3-Phospho-D-glycerate <=> ADP + 3-Phospho-D-glyceroyl phosphate (R01512, EC 2.7.2.3). Catalysed by phosphoglycerate kinase: pgk (BUsg_435).
4. 3-Phospho-D-glycerate <=> 2-Phospho-D-glycerate. 2-Phospho-D-glycerate <=> 3-Phospho-D-glycerate (R01518, EC 5.4.2.11). Catalysed by 2,3-bisphosphoglycerate-dependent phosphoglycerate mutase: gpmA (BUsg_294).
5. 2-Phospho-D-glycerate <=> Phosphoenolpyruvate. 2-Phospho-D-glycerate <=> Phosphoenolpyruvate + H2O (R00658, EC 4.2.1.11). Catalysed by enolase 1/2/3: eno (BUsg_400).
6. Phosphoenolpyruvate <=> Pyruvate. ATP + Pyruvate <=> ADP + Phosphoenolpyruvate (R00200, EC 2.7.1.40). Catalysed by pyruvate kinase: pykA (BUsg_311).

## Threonine biosynthesis, aspartate => homoserine => threonine (module M00018, complete in this genome)
1. L-Aspartate <=> 4-Phospho-L-aspartate. Reaction R00480 (thrA), as in step 1 of module M00016.
2. 4-Phospho-L-aspartate <=> L-Aspartate 4-semialdehyde. Reaction R02291 (asd), as in step 2 of module M00016.
3. L-Aspartate 4-semialdehyde <=> L-Homoserine. L-Homoserine + NAD+ <=> L-Aspartate 4-semialdehyde + NADH + H+ (R01773, EC 1.1.1.3). Catalysed by bifunctional aspartokinase / homoserine dehydrogenase 1: thrA. Alternatively: L-Homoserine + NADP+ <=> L-Aspartate 4-semialdehyde + NADPH + H+ (R01775, EC 1.1.1.3). Catalysed by bifunctional aspartokinase / homoserine dehydrogenase 1: thrA.
4. L-Homoserine <=> O-Phospho-L-homoserine. ATP + L-Homoserine <=> ADP + O-Phospho-L-homoserine (R01771, EC 2.7.1.39). Catalysed by homoserine kinase: thrB (BUsg_187).
5. O-Phospho-L-homoserine <=> L-Threonine. O-Phospho-L-homoserine + H2O <=> L-Threonine + Orthophosphate (R01466, EC 4.2.3.1). Catalysed by threonine synthase: thrC (BUsg_186).

## Ornithine biosynthesis, glutamate => ornithine (module M00028, complete in this genome)
1. L-Glutamate <=> N-Acetyl-L-glutamate. Acetyl-CoA + L-Glutamate <=> CoA + N-Acetyl-L-glutamate (R00259, EC 2.3.1.1). Catalysed by amino-acid N-acetyltransferase: argA (BUsg_441).
2. N-Acetyl-L-glutamate <=> N-Acetyl-L-glutamate 5-phosphate. ATP + N-Acetyl-L-glutamate <=> ADP + N-Acetyl-L-glutamate 5-phosphate (R02649, EC 2.7.2.8). Catalysed by acetylglutamate kinase: argB (BUsg_046).
3. N-Acetyl-L-glutamate 5-phosphate <=> N-Acetyl-L-glutamate 5-semialdehyde. N-Acetyl-L-glutamate 5-semialdehyde + Orthophosphate + NADP+ <=> N-Acetyl-L-glutamate 5-phosphate + NADPH + H+ (R03443, EC 1.2.1.38). Catalysed by N-acetyl-gamma-glutamyl-phosphate reductase: argC (BUsg_045).
4. N-Acetyl-L-glutamate 5-semialdehyde <=> N-Acetylornithine. N-Acetylornithine + 2-Oxoglutarate <=> N-Acetyl-L-glutamate 5-semialdehyde + L-Glutamate (R02283, EC 2.6.1.11). Catalysed by acetylornithine/N-succinyldiaminopimelate aminotransferase: argD.
5. N-Acetylornithine <=> L-Ornithine. N-Acetylornithine + H2O <=> Acetate + L-Ornithine (R00669, EC 3.5.1.16). Catalysed by acetylornithine deacetylase: argE (BUsg_044).

## Lipoic acid biosynthesis, plants and bacteria, octanoyl-ACP => dihydrolipoyl-E2/H (module M00881, complete in this genome)
1. Octanoyl-[acp] <=> [Lipoyl-carrier protein E2]-N6-octanoyl-L-lysine. Octanoyl-[acp] + Lipoyl-carrier protein E2 <=> [Lipoyl-carrier protein E2]-N6-octanoyl-L-lysine + Acyl-carrier protein (R12427, EC 2.3.1.181). Catalysed by lipoyl(octanoyl) transferase: lipB (BUsg_258).
2. [Lipoyl-carrier protein E2]-N6-octanoyl-L-lysine <=> Enzyme N6-(dihydrolipoyl)lysine. [Lipoyl-carrier protein E2]-N6-octanoyl-L-lysine + [Fe-S] cluster scaffold protein carrying a [4Fe-4S]2+ cluster + 2 S-Adenosyl-L-methionine + 2 Reduced [2Fe-2S] ferredoxin + 8 H+ <=> Enzyme N6-(dihydrolipoyl)lysine + [Fe-S] cluster scaffold protein + 2 Hydrogen sulfide + 4 Fe2+ + 2 L-Methionine + 2 5'-Deoxyadenosine + 2 Oxidized [2Fe-2S] ferredoxin (R12423, EC 2.8.1.8). Catalysed by lipoyl synthase: lipA (BUsg_259).
3. From the substrate of step 1: Octanoyl-[acp] <=> [Glycine cleavage system H]-N6-octanoyl-L-lysine. Octanoyl-[acp] + Glycine cleavage system H <=> [Glycine cleavage system H]-N6-octanoyl-L-lysine + Acyl-carrier protein (R12428, EC 2.3.1.181). Catalysed by lipoyl(octanoyl) transferase: lipB.
4. [Glycine cleavage system H]-N6-octanoyl-L-lysine <=> Dihydrolipoylprotein. [Glycine cleavage system H]-N6-octanoyl-L-lysine + [Fe-S] cluster scaffold protein carrying a [4Fe-4S]2+ cluster + 2 S-Adenosyl-L-methionine + 2 Reduced [2Fe-2S] ferredoxin + 8 H+ <=> Dihydrolipoylprotein + [Fe-S] cluster scaffold protein + 2 Hydrogen sulfide + 4 Fe2+ + 2 L-Methionine + 2 5'-Deoxyadenosine + 2 Oxidized [2Fe-2S] ferredoxin (R12424, EC 2.8.1.8). Catalysed by lipoyl synthase: lipA.

## Arginine biosynthesis, ornithine => arginine (module M00844, complete in this genome)
1. Carbamoyl phosphate + L-Ornithine <=> L-Citrulline. Carbamoyl phosphate + L-Ornithine <=> Orthophosphate + L-Citrulline (R01398, EC 2.1.3.3). Catalysed by ornithine carbamoyltransferase: argF (BUsg_356).
2. L-Citrulline + L-Aspartate <=> N-(L-Arginino)succinate. ATP + L-Citrulline + L-Aspartate <=> AMP + Diphosphate + N-(L-Arginino)succinate (R01954, EC 6.3.4.5). Catalysed by argininosuccinate synthase: argG (BUsg_047).
3. N-(L-Arginino)succinate <=> L-Arginine + Fumarate. N-(L-Arginino)succinate <=> Fumarate + L-Arginine (R01086, EC 4.3.2.1). Catalysed by argininosuccinate lyase: argH (BUsg_048).

## Cysteine biosynthesis, serine => cysteine (module M00021, complete in this genome)
1. L-Serine <=> O-Acetyl-L-serine. L-Serine + Acetyl-CoA <=> O-Acetyl-L-serine + CoA (R00586, EC 2.3.1.30). Catalysed by serine O-acetyltransferase: cysE (BUsg_051).
2. O-Acetyl-L-serine + Hydrogen sulfide <=> L-Cysteine. O-Acetyl-L-serine + Hydrogen sulfide <=> L-Cysteine + Acetate (R00897, EC 2.5.1.47). Catalysed by cysteine synthase: cysK (BUsg_063).

## Glutathione biosynthesis, glutamate => glutathione (module M00118, complete in this genome)
1. L-Glutamate <=> gamma-L-Glutamyl-L-cysteine. ATP + L-Glutamate + L-Cysteine <=> ADP + Orthophosphate + gamma-L-Glutamyl-L-cysteine (R00894, EC 6.3.2.2). Catalysed by glutamate---cysteine ligase: gshA (BUsg_392).
2. gamma-L-Glutamyl-L-cysteine <=> Glutathione. ATP + gamma-L-Glutamyl-L-cysteine + Glycine <=> ADP + Orthophosphate + Glutathione (R00497, EC 6.3.2.3). Catalysed by glutathione synthase: gshB (BUsg_529).

## Phosphate acetyltransferase-acetate kinase pathway, acetyl-CoA => acetate (module M00579, complete in this genome)
1. Acetyl-CoA <=> Acetyl phosphate. Acetyl-CoA + Orthophosphate <=> CoA + Acetyl phosphate (R00230, EC 2.3.1.8). Catalysed by phosphate acetyltransferase: pta (BUsg_170).
